MetaCyc:photorespiration III in an organism or community that the file does not name
Subsystem of Model Exported from COBRA Toolbox (emilpaulitz/PCM), a genome-scale metabolic model of an organism or community that the file does not name. It holds 5 reactions and 6 genes.

1. GCEA kinase (GCEAK_h), EC 2.7.1.31
   Adenosine 5-triphosphate + Glycerate => Adenosine 5-diphosphate + H+, proton + 3-Phosphoglycerate  (chloroplast)
   Genes: ATBla_1_1G72200

2. RuBisCO (RBO_h_EXP_1), EC 4.1.1.39
   O2, oxygen + Ribulose 1,5-bisphosphate + 3 rubisco carboxylation/oxygenation constraint => 2 H+, proton + 3-Phosphoglycerate + 2-Phosphoglycolate  (chloroplast)
   Genes: ATBla_1_1G59590 and AtCg00490

3. 2-phosphoglycolate phosphohydrolase (R01334), EC 3.1.3.18
   H2O, water + 2-Phosphoglycolate => Orthophosphate + Glycolate  (chloroplast)
   Genes: ATBla_1_5G36580

4. RuBisCO (RBO_h_EXP_2), EC 4.1.1.39
   O2, oxygen + Ribulose 1,5-bisphosphate + 3 rubisco carboxylation/oxygenation constraint => 2 H+, proton + 3-Phosphoglycerate + 2-Phosphoglycolate  (chloroplast)
   Genes: ATBla_1_5G37930 and AtCg00490

5. RuBisCO (RBO_h_EXP_3), EC 4.1.1.39
   O2, oxygen + Ribulose 1,5-bisphosphate + 3 rubisco carboxylation/oxygenation constraint => 2 H+, proton + 3-Phosphoglycerate + 2-Phosphoglycolate  (chloroplast)
   Genes: ATBla_1_5G37940 and AtCg00490

Genes: ATBla_1_1G72200, ATBla_1_5G36580, ATBla_1_1G59590, AtCg00490, ATBla_1_5G37930, ATBla_1_5G37940